OptFlux repository model iND750: Pentose Phosphate Pathway
Organism: Saccharomyces cerevisiae S288C
13 reactions and 16 genes.

1. Deoxyribokinase, EC 2.7.1.15
   ATP + Deoxyribose -> 2-Deoxy-D-ribose 5-phosphate + ADP + H+  (cytosol)
   Genes: RBK1

2. glucose 6-phosphate dehydrogenase, endoplasmic reticulum, EC 1.1.1.363, 1.1.1.49
   D-Glucose 6-phosphate + NADP+ -> 6-phospho-D-glucono-1,5-lactone + H+ + NADPH  (endoplasmicReticulum)

3. phosphoglucomutase, EC 5.4.2.2
   D-Glucose 1-phosphate <-> D-Glucose 6-phosphate  (cytosol)
   Genes: (PGM1) or (PGM2)

4. glucose 6-phosphate dehydrogenase, EC 1.1.1.49
   D-Glucose 6-phosphate + NADP+ -> 6-phospho-D-glucono-1,5-lactone + H+ + NADPH  (cytosol)
   Genes: ZWF1

5. _6-phosphogluconolactonase, EC 3.1.1.31
   6-phospho-D-glucono-1,5-lactone + H2O -> 6-Phospho-D-gluconate + H+  (cytosol)
   Genes: (SOL2) or (SOL1) or (SOL4) or (SOL3)

6. phosphogluconate dehydrogenase, EC 1.1.1.44
   6-Phospho-D-gluconate + NADP+ -> CO2 + NADPH + D-Ribulose 5-phosphate  (cytosol)
   Genes: (GND2) or (GND1)

7. ribulose 5-phosphate 3-epimerase, EC 5.1.3.1
   D-Ribulose 5-phosphate <-> D-Xylulose 5-phosphate  (cytosol)
   Genes: RPE1

8. transketolase, EC 2.2.1.1
   alpha-D-Ribose 5-phosphate + D-Xylulose 5-phosphate <-> Glyceraldehyde 3-phosphate + Sedoheptulose 7-phosphate  (cytosol)
   Genes: (TKL2) or (TKL1)

9. transaldolase, EC 2.2.1.2
   Glyceraldehyde 3-phosphate + Sedoheptulose 7-phosphate <-> D-Erythrose 4-phosphate + D-Fructose 6-phosphate  (cytosol)
   Genes: (TAL1) or (NQM1)

10. transketolase, EC 2.2.1.1
   D-Erythrose 4-phosphate + D-Xylulose 5-phosphate <-> D-Fructose 6-phosphate + Glyceraldehyde 3-phosphate  (cytosol)
   Genes: (TKL1) or (TKL2)

11. ribose-5-phosphate isomerase, EC 5.3.1.6
   alpha-D-Ribose 5-phosphate <-> D-Ribulose 5-phosphate  (cytosol)
   Genes: RKI1

12. phosphopentomutase, EC 5.4.2.7
   alpha-D-Ribose 1-phosphate <-> alpha-D-Ribose 5-phosphate  (cytosol)
   Genes: (PGM2) or (PGM1)

13. ribokinase, EC 2.7.1.15
   ATP + D-Ribose -> ADP + H+ + alpha-D-Ribose 5-phosphate  (cytosol)
   Genes: RBK1

Genes: RBK1, ZWF1, GND2, GND1, SOL2, SOL1, SOL4, SOL3, PGM1, PGM2, RPE1, RKI1, TAL1, NQM1, TKL2, TKL1